One subsystem of Lactobacillus casei W56 (Tjmoutinho/Lactobacillus), a genome-scale metabolic model of Lacticaseibacillus casei W56: 3 reactions and 4 genes.
The model file names no subsystems; reactions are grouped by the subsystem or pathway that their identifiers have in BiGG, VMH, KEGG or MetaCyc, so a group may be only a fragment of its pathway.

1. (R)-Acetoin racemase, EC 5.1.2.4
   ACTN <=> (S)-Acetoin  (cytosol)
   Genes: 1215914_._3_._peg_._1874 or 1215914_._3_._peg_._3004

2. rxn02527, EC 1.1.1.-
   NADH + H+ + Butanal <=> NAD + n-Butanol  (cytosol)
   Genes: 1215914_._3_._peg_._2365

3. Acetoacetate:CoA ligase (AMP-forming), EC 6.2.1.16
   ATP + CoA + Acetoacetate => PPi + AMP + H+ + Acetoacetyl-CoA  (cytosol)
   Genes: 1215914_._3_._peg_._2697

Subsystem: Butanoate metabolism